Glycolysis / Gluconeogenesis in Hoylesella enoeca
Subsystem of 76123.5 (emmamglass/PATHGENN), a genome-scale metabolic model of Hoylesella enoeca. It holds 19 reactions and 28 genes.
The model file names no subsystems; reactions are grouped by the subsystem or pathway that their identifiers have in BiGG, VMH, KEGG or MetaCyc, so a group may be only a fragment of its pathway.
Identifiers like myl:C3E77_01360 are KEGG genes, often of other species, which seem to stand in for this genome's matching genes.

reaction | equation | compartment | EC | gene rule | PMID
rxn38359_c: ATP:alpha-D-glucose 6-phosphotransferase | ALPHA-D-GLUCOSE + ATP ⇌ 6-O-phosphonato-alpha-D-glucopyranose + ADP + H+ | cytosol | 2.7.1.1, 2.7.1.2 | myl:C3E77_01360 or gph:GEMMAAP_11250 or peo:AS203_10350 or peo:AS203_03710 | -
rxn38399_c: RXN-6182 | 6-O-phosphonato-alpha-D-glucopyranose ⇌ 6-O-phosphonato-beta-D-fructofuranose | cytosol | 5.3.1.9 | peo:AS203_06575 | -
rxn38004_c: 6-phosphofructokinase | ATP + 6-O-phosphonato-beta-D-fructofuranose ⇌ ADP + H+ + 1,6-di-O-phosphonato-beta-D-fructofuranose | cytosol | 2.7.1.11 | peo:AS203_05040 | -
rxn38097_c: 1,6-Diphosphofructose aldolase | 1,6-di-O-phosphonato-beta-D-fructofuranose ⇌ Glycerone-phosphate + Glyceraldehyde3-phosphate | cytosol | 4.1.2.13 | peo:AS203_00030 or peo:AS203_01630 | -
rxn33035_c: Triosephosphate Isomerase | Glyceraldehyde3-phosphate ⇌ Glycerone-phosphate | cytosol | 5.3.1.1 | peo:AS203_08950 | -
rxn38113_c: 3-phosphoglyceraldehyde dehydrogenase | NAD + Phosphate + Glyceraldehyde3-phosphate ⇌ NADH + H+ + 1,3-Bisphospho-D-glycerate | cytosol | 1.2.1.12, 1.2.1.59 | peo:AS203_02265 | -
rxn38257_c: 3-PGK | ATP + 3-Phosphoglycerate ⇌ 1,3-Bisphospho-D-glycerate + ADP | cytosol | 2.7.2.3 | peo:AS203_08660 | -
rxn35234_c: 2-Phospho-D-glycerate 2,3-phosphomutase | 3-Phosphoglycerate ⇌ 2-Phospho-D-glycerate | cytosol | 5.4.2.1, 5.4.2.11, 5.4.2.12 | peo:AS203_10205 or peo:AS203_11315 or pdt:Prede_0342 | -
rxn37953_c: 14-3-2-protein | 2-Phospho-D-glycerate ⇌ H2O + Phosphoenolpyruvate | cytosol | 4.2.1.11 | peo:AS203_06360 | -
rxn35242_c: ATP:pyruvate 2-O-phosphotransferase | ADP + Phosphoenolpyruvate + H+ ⇌ ATP + Pyruvate | cytosol | 2.7.1.40 | peo:AS203_08800 | -
rxn35453_c: pyruvate synthase | 2 Oxidizedferredoxin + CoA + Pyruvate ⇌ 2 Reducedferredoxin + CO2 + Acetyl-CoA + H+ | cytosol | 1.2.7.-, 1.2.7.1 | peo:AS203_09520 or peo:AS203_09525 or peo:AS203_00300 or peo:AS203_00305 or peo:AS203_04280 | -
rxn35519_c: ATP:oxaloacetate carboxy-lyase (transphosphorylating) | ATP + Oxaloacetate ⇌ ADP + CO2 + Phosphoenolpyruvate | cytosol | 4.1.1.49 | peo:AS203_11115 | -
rxn34185_c: Aldose 1-epimerase | D-Glucose ⇌ beta-D-Glucose | cytosol | 5.1.3.3 | peo:AS203_09170 | -
rxn33404_c: Glucokinase | beta-D-Glucose + ATP ⇌ beta-D-Glucose 6-phosphate + ADP + H+ | cytosol | 2.7.1.1, 2.7.1.2 | myl:C3E77_01360 or gph:GEMMAAP_11250 or peo:AS203_10350 or peo:AS203_03710 | -
rxn34220_c: Glucose-6-Phosphate Isomerase | D-glucose-6-phosphate ⇌ beta-D-Glucose 6-phosphate | cytosol | 5.1.3.15, 5.3.1.9 | peo:AS203_06575 | -
rxn33486_c: Glucose-6-Phosphate Isomerase | beta-D-Glucose 6-phosphate ⇌ D-fructose-6-phosphate | cytosol | 5.3.1.9 | peo:AS203_06575 | -
rxn33867_c: Phosphoglucomutase | Glucose-1-phosphate ⇌ D-glucose-6-phosphate | cytosol | 5.4.2.2, 5.4.2.5 | peo:AS203_07845 or salx:SALLE_v1c03860 | -
rxn31329_c: Enzyme N6-(Dihydrolipoyl)Lysine:Nad+ Oxidoreductase; Dihydrolipoyl Dehydrogenase | Dihydrolipoamide-E + NAD ⇌ Enzyme N6-(lipoyl)lysine + NADH + H+ | cytosol | 1.8.1.4 | peo:AS203_07195 | -
rxn30338_c: Acetyl-Coa Synthetase | ATP + CoA + Acetate → PPi + AMP + Acetyl-CoA + H+ | cytosol | 6.2.1.1 | peo:AS203_10870 or rch:RUM_09930 | -

Genes: myl:C3E77_01360, gph:GEMMAAP_11250, peo:AS203_10350, peo:AS203_03710, peo:AS203_00030, peo:AS203_01630, peo:AS203_10205, peo:AS203_11315, pdt:Prede_0342, peo:AS203_09170, peo:AS203_07845, salx:SALLE_v1c03860, peo:AS203_09520, peo:AS203_09525, peo:AS203_00300, peo:AS203_00305, peo:AS203_04280, peo:AS203_07195, peo:AS203_08660, peo:AS203_10870, rch:RUM_09930, peo:AS203_08800, peo:AS203_06575, peo:AS203_02265, peo:AS203_08950, peo:AS203_05040, peo:AS203_06360, peo:AS203_11115